One subsystem of bin_19 (msysbio/microbetag), a genome-scale metabolic model of an organism or community that the file does not name: 5 reactions and 32 genes.
The model file names no subsystems; reactions are grouped by the subsystem or pathway that their identifiers have in BiGG, VMH, KEGG or MetaCyc, so a group may be only a fragment of its pathway.

reaction | equation | compartment | EC | gene rule | PMID
myo-Inositol:NAD+ 2-oxidoreductase | L-Inositol + NAD <-> 2-Inosose + NADH + H+ | cytosol | 1.1.1.18 | bin_19.peg.3631 or bin_19.peg.1589 or bin_19.peg.1783 or bin_19.peg.1687 or bin_19.peg.2037 or bin_19.peg.2155 or bin_19.peg.1316 or bin_19.peg.3480 or bin_19.peg.21 or bin_19.peg.1210 or bin_19.peg.664 or bin_19.peg.2334 or bin_19.peg.873 or bin_19.peg.1730 or bin_19.peg.497 or bin_19.peg.2140 or bin_19.peg.730 or bin_19.peg.2194 or bin_19.peg.3437 or bin_19.peg.1242 or bin_19.peg.3460 or bin_19.peg.1760 or bin_19.peg.662 or bin_19.peg.1475 or bin_19.peg.1382 or bin_19.peg.3273 or bin_19.peg.2851 or bin_19.peg.2819 | -
dTTP:alpha-D-glucose-1-phosphate thymidylyltransferase | Glucose-1-phosphate + TTP -> PPi + dTDPglucose | cytosol | 2.7.7.24 | bin_19.peg.1401 or bin_19.peg.3599 | -
dTDPglucose 4,6-hydro-lyase | dTDPglucose -> dTDP-4-oxo-6-deoxy-D-glucose + H2O | cytosol | 4.2.1.46 | bin_19.peg.1402 | -
dTDP-4-dehydro-6-deoxy-D-glucose 3,5-epimerase | dTDP-4-oxo-6-deoxy-D-glucose -> dTDP-4-oxo-L-rhamnose | cytosol | 5.1.3.13 | - | -
dTDP-6-deoxy-L-mannose:NADP+ 4-oxidoreductase | dTDP-rhamnose + NADP <-> dTDP-4-oxo-L-rhamnose + NADPH + H+ | cytosol | 1.1.1.133 | bin_19.peg.3644 | -

Subsystem: Streptomycin biosynthesis